Pathway: Vancomycin resistance - Bifidobacterium animalis subsp. lactis DSM 10140
KEGG pathway blt01502
Organism: Bifidobacterium animalis subsp. lactis DSM 10140 (Prokaryotes > Bacteria > Actinomycetota > Bifidobacterium)
Projected from a reference pathway through KEGG orthologs, so not all of it need apply to this organism.
Class: Human Diseases > Drug resistance: antimicrobial

[Genes]
- Balat_0248: D-alanine-D-alanine ligase [K01921; EC 6.3.2.4]
- Balat_0584: alanine racemase [K01775; EC 5.1.1.1]
- Balat_1202: UDP-N-acetylmuramoyl-tripeptide--D-alanyl-D-alanine ligase [K01929; EC 6.3.2.10]
- mraY (Balat_1201): phospho-N-acetylmuramoyl-pentapeptide-transferase [K01000; EC 2.7.8.13]
- Balat_1198: UDP-N-acetylglucosamine transferase [K02563; EC 2.4.1.227]
